GCA_013009555.1 (dienerlab/2026_strain_course): glycerol-3-phosphate to fumarate electron transfer
Organism: an organism or community that the file does not name
7 reactions and 1 gene.

- Fumarate + Menaquinol 8 → Succinate + Menaquinone 8 in the cytosol. fumarate reductase (EC 1.3.5.1), encoded by CP046176_1_4500.
- Succinate + Ubiquinone-8 → Fumarate + Ubiquinol-8 in the cytosol. fumarate reductase complex (i.e. FRD, involved in anaerobic respiration, repressed in aerobic respiration) (EC 1.3.5.1), encoded by CP046176_1_4500.
- Fumarate + 2-Demethylmenaquinol 8 → Succinate + 2-Demethylmenaquinone 8 in the cytosol. fumarate reductase (EC 1.3.5.1), encoded by CP046176_1_4500.
- Succinate + Ubiquinone-6 → Fumarate + Ubiquinol-6 in the cytosol. Succinic dehydrogenase (EC 1.3.5.1), encoded by CP046176_1_4500.
- Fumarate + Menaquinol6 → Succinate + Menaquinone6 in the cytosol. fumarate reductase (EC 1.3.5.1), encoded by CP046176_1_4500.
- Fumarate [cytosol] + mql7 [extracellular space] ⇌ Succinate [cytosol] + Menaquinone 7 [extracellular space]. succinate dehydrogenase (menaquinol 7:0 proton) (EC 1.3.5.1), encoded by CP046176_1_4500.
- Fumarate [cytosol] + methymenaquinol 7 [extracellular space] → Succinate [cytosol] + methylmenaquinone 7 [extracellular space]. succinate dehydrogenase (methylmenaquinol 7: 0proton) (EC 1.3.5.1), encoded by CP046176_1_4500.